Pathway: Arginine and proline metabolism - Streptomyces sp. JH002
KEGG pathway strj00330
Organism: Streptomyces sp. JH002 (Prokaryotes > Bacteria > Actinomycetota > Streptomyces)
Projected from a reference pathway through KEGG orthologs, so not all of it need apply to this organism.
Class: Metabolism > Amino acid metabolism

## Proline metabolism (module M00972, complete in this genome)
1) L-Ornithine <=> L-Glutamate 5-semialdehyde. L-Ornithine + 2-Oxoglutarate <=> L-Glutamate 5-semialdehyde + L-Glutamate (R00667, EC 2.6.1.13). Catalysed by ornithine--oxo-acid transaminase: rocD (H7827_00840), rocD (H7827_10965).
2) L-Glutamate 5-semialdehyde <=> (S)-1-Pyrroline-5-carboxylate. L-Glutamate 5-semialdehyde <=> (S)-1-Pyrroline-5-carboxylate + H2O (R03314). Non-enzymatic.
3) (S)-1-Pyrroline-5-carboxylate <=> L-Proline. L-Proline + NAD+ <=> (S)-1-Pyrroline-5-carboxylate + NADH + H+ (R01248, EC 1.5.1.2). Catalysed by pyrroline-5-carboxylate reductase: proC (H7827_17040). Alternatively: L-Proline + NADP+ <=> (S)-1-Pyrroline-5-carboxylate + NADPH + H+ (R01251, EC 1.5.1.2). Catalysed by pyrroline-5-carboxylate reductase: proC.
4) L-Proline => (S)-1-Pyrroline-5-carboxylate. L-Proline + Quinone <=> (S)-1-Pyrroline-5-carboxylate + Hydroquinone (R01253, EC 1.5.5.2). Catalysed by proline dehydrogenase: H7827_06300.

## Proline biosynthesis, glutamate => proline (module M00015, complete in this genome)
1) L-Glutamate => L-Glutamyl 5-phosphate. ATP + L-Glutamate <=> ADP + L-Glutamyl 5-phosphate (R00239, EC 2.7.2.11). Catalysed by glutamate 5-kinase: proB (H7827_20910).
2) L-Glutamyl 5-phosphate => L-Glutamate 5-semialdehyde. L-Glutamate 5-semialdehyde + Orthophosphate + NADP+ <=> L-Glutamyl 5-phosphate + NADPH + H+ (R03313, EC 1.2.1.41). Catalysed by glutamate-5-semialdehyde dehydrogenase: H7827_20920.
3) L-Glutamate 5-semialdehyde <=> (S)-1-Pyrroline-5-carboxylate. L-Glutamate 5-semialdehyde <=> (S)-1-Pyrroline-5-carboxylate + H2O (R03314). Non-enzymatic.
4) (S)-1-Pyrroline-5-carboxylate <=> L-Proline. Reaction R01251 (proC), as in step 3 of module M00972.

## GABA biosynthesis, eukaryotes, putrescine => GABA (module M00135, complete in this genome)
1) Putrescine => N-Acetylputrescine. Reaction R01156. No gene is listed for this step.
2) N-Acetylputrescine => N4-Acetylaminobutanal. N-Acetylputrescine + H2O + Oxygen <=> N4-Acetylaminobutanal + Ammonia + Hydrogen peroxide (R04025, EC 1.4.3.4). Catalysed by monoamine oxidase: H7827_03190.
3) N4-Acetylaminobutanal => 4-Acetamidobutanoate. N4-Acetylaminobutanal + NAD+ + H2O <=> 4-Acetamidobutanoate + NADH + H+ (R05050, EC 1.2.1.3). Catalysed by aldehyde dehydrogenase (NAD+): H7827_10460.
4) 4-Acetamidobutanoate => 4-Aminobutanoate. Reaction R01987. No gene is listed for this step.

## Further reactions
* Agmatine => Putrescine. Agmatine + H2O <=> Putrescine + Urea (R01157, EC 3.5.3.11). Catalysed by agmatinase: speB (H7827_12750), H7827_12755.
* L-Glutamate 5-semialdehyde => L-Glutamate. L-Glutamate 5-semialdehyde + NADP+ + H2O <=> L-Glutamate + NADPH + H+ (R13148, EC 1.2.1.88). Catalysed by 1-pyrroline-5-carboxylate dehydrogenase: pruA (H7827_06295).
* L-Arginine => L-Ornithine. L-Arginine + 2 H2O <=> L-Ornithine + CO2 + 2 Ammonia (R13308, EC 3.5.3.27). Catalysed by arginine dihydrolase: H7827_00835.
* N(omega)-Hydroxyarginine => Nitric oxide. 2 N(omega)-Hydroxyarginine + Reduced flavodoxin + 2 Oxygen <=> 2 L-Citrulline + 2 Nitric oxide + Oxidized flavodoxin + 2 H2O (R11713, EC 1.14.14.47). Catalysed by nitric-oxide synthase, bacterial: H7827_14220.
* L-Arginine => N(omega)-Hydroxyarginine. 2 L-Arginine + 2 Reduced flavodoxin + 2 Oxygen <=> 2 N(omega)-Hydroxyarginine + 2 Oxidized flavodoxin + 2 H2O (R11712, EC 1.14.14.47). Catalysed by nitric-oxide synthase, bacterial: H7827_14220.
* 4-Aminobutyraldehyde => 4-Aminobutanoate. 4-Aminobutyraldehyde + NADP+ + H2O <=> 4-Aminobutanoate + NADPH + H+ (R01986, EC 1.2.1.3). Catalysed by aldehyde dehydrogenase (NAD+): H7827_10460.
* 4-Aminobutyraldehyde => 4-Aminobutanoate. 4-Aminobutyraldehyde + NAD+ + H2O <=> 4-Aminobutanoate + NADH + H+ (R02549, EC 1.2.1.3). Catalysed by aldehyde dehydrogenase (NAD+): H7827_10460.
* Putrescine => N-Acetylputrescine. Acetyl-CoA + Putrescine <=> CoA + N-Acetylputrescine (R01154, EC 2.3.1.57). Catalysed by diamine N-acetyltransferase: H7827_08125.
* Creatinine => N-Methylhydantoin. Creatinine + H2O <=> N-Methylhydantoin + Ammonia (R02922, EC 3.5.4.21). Catalysed by cytosine/creatinine deaminase: H7827_17745.
* L-Glutamate 5-semialdehyde => L-Glutamate. L-Glutamate 5-semialdehyde + NAD+ + H2O <=> L-Glutamate + NADH + H+ (R00245, EC 1.2.1.88). Catalysed by 1-pyrroline-5-carboxylate dehydrogenase: pruA.
* (S)-1-Pyrroline-5-carboxylate => L-Glutamate. (S)-1-Pyrroline-5-carboxylate + NAD+ + 2 H2O <=> L-Glutamate + NADH + H+ (R00707, EC 1.2.1.88). Catalysed by 1-pyrroline-5-carboxylate dehydrogenase: pruA.
* L-1-Pyrroline-3-hydroxy-5-carboxylate => Hydroxyproline. Hydroxyproline + NAD+ <=> L-1-Pyrroline-3-hydroxy-5-carboxylate + NADH + H+ (R03291, EC 1.5.1.2). Catalysed by pyrroline-5-carboxylate reductase: proC.
* L-1-Pyrroline-3-hydroxy-5-carboxylate => Hydroxyproline. Hydroxyproline + NADP+ <=> L-1-Pyrroline-3-hydroxy-5-carboxylate + NADPH + H+ (R03293, EC 1.5.1.2). Catalysed by pyrroline-5-carboxylate reductase: proC.
* L-4-Hydroxyglutamate semialdehyde => L-erythro-4-Hydroxyglutamate. L-erythro-4-Hydroxyglutamate + NADH + H+ <=> L-4-Hydroxyglutamate semialdehyde + NAD+ + H2O (R05051, EC 1.2.1.88). Catalysed by 1-pyrroline-5-carboxylate dehydrogenase: pruA.
* L-erythro-4-Hydroxyglutamate => (4R)-4-Hydroxy-2-oxoglutarate. L-erythro-4-Hydroxyglutamate + 2-Oxoglutarate <=> (4R)-4-Hydroxy-2-oxoglutarate + L-Glutamate (R05052, EC 2.6.1.1). Catalysed by aspartate aminotransferase: H7827_17800.
* L-1-Pyrroline-3-hydroxy-5-carboxylate => L-erythro-4-Hydroxyglutamate. L-1-Pyrroline-3-hydroxy-5-carboxylate + NAD+ + 2 H2O <=> L-erythro-4-Hydroxyglutamate + NADH + H+ (R04444, EC 1.2.1.88). Catalysed by 1-pyrroline-5-carboxylate dehydrogenase: pruA.
* L-1-Pyrroline-3-hydroxy-5-carboxylate => L-erythro-4-Hydroxyglutamate. L-1-Pyrroline-3-hydroxy-5-carboxylate + NADP+ + 2 H2O <=> L-erythro-4-Hydroxyglutamate + NADPH + H+ (R04445, EC 1.2.1.88). Catalysed by 1-pyrroline-5-carboxylate dehydrogenase: pruA.
* L-Proline <=> D-Proline (R01255, EC 5.1.1.4). Catalysed by proline racemase: H7827_04090.

## Modules complete in this genome
* GABA biosynthesis, eukaryotes, putrescine => GABA (M00135)
* Proline biosynthesis, glutamate => proline (M00015)
* Proline degradation, proline => glutamate (M00970)
* Proline metabolism (M00972)
